Glycosphingolipid biosynthesis-globo series in Homo sapiens
Subsystem of Generic genome-scale metabolic model of Homo sapiens (saracardoso/Metabolic_Models), a genome-scale metabolic model of Homo sapiens. It holds 11 reactions and 15 genes.

reaction | equation | compartment | EC | gene rule | PMID
HMR_0806: Globotriaosylceramide 3-Beta-N-Acetylgalactosaminyltransferase | globotriaosylceramide + UDP-N-acetyl-D-galactosamine -> globoside + H+ + UDP | lysosome | 2.4.1.79 | B3GALNT1 | -
HMR_0801 | LacCer pool + UDP-galactose -> globotriaosylceramide + H+ + UDP | cytosol | 2.4.1.228 | A4GALT | -
HMR_0803: Alpha-Galactosidase | globotriaosylceramide + H2O -> galactose + LacCer pool | cytosol | 3.2.1.22 | GLA | -
HMR_0805: Globotriaosylceramide 3-Beta-N-Acetylgalactosaminyltransferase | globotriaosylceramide + UDP-N-acetyl-D-galactosamine -> globoside + H+ + UDP | cytosol | 2.4.1.79 | B3GALNT1 | -
HMR_0807: Beta-N-Acetylhexosaminidase | globoside + H2O -> globotriaosylceramide + N-acetylgalactosamine | cytosol | 3.2.1.52 | HEXB or HEXD or HEXA | -
HMR_0809: HMR 0809 | globoside + UDP-galactose -> galactosylgloboside + H+ + UDP | cytosol | 2.4.1.- | B3GALT5 | -
HMR_0812: Beta-Galactoside Alpha-2, 3-Sialyltransferase | CMP-N-acetylneuraminate + galactosylgloboside -> CMP + monosialylgalactosylgloboside | cytosol | 2.4.99.4 | ST3GAL1 or ST3GAL4 or ST3GAL2 | -
HMR_0814: Alpha-N-Acetylneuraminate Alpha-2, 8-Sialyltransferase | monosialylgalactosylgloboside + UDP-N-acetyl-D-galactosamine -> H+ + UDP + V3(NeuAc)2-Gb5Cer | cytosol | 2.4.99.8 | ST8SIA1 | -
HMR_0813 | galactosylgloboside + GDP-L-fucose -> GDP + globo-H + H+ | cytosol | 2.4.1.69 | FUT1 or FUT2 | -
HMR_0810: Globoside Alpha-N-Acetylgalactosaminyltransferase | globoside + UDP-N-acetyl-D-galactosamine -> H+ + IV3GalNAca-Gb4Cer + UDP | cytosol | 2.4.1.88 | GBGT1 | -
HMR_0811: Alpha-N-Acetylgalactosaminidase | H2O + IV3GalNAca-Gb4Cer -> globoside + N-acetylgalactosamine | cytosol | 3.2.1.49 | NAGA | -

Genes: A4GALT, GLA, B3GALNT1, HEXB, HEXD, HEXA, B3GALT5, GBGT1, NAGA, ST3GAL1, ST3GAL4, ST3GAL2, FUT1, FUT2, ST8SIA1